Metabolic pathways - Debaryomyces hansenii (part 6 of 9)
KEGG pathway dha01100
Organism: Debaryomyces hansenii (Eukaryotes > Fungi > Ascomycetes > Pichiomycetes)
Derived from the reference map by orthology, which does not show that the pathway is active here.

[Further reactions]
* Ubiquinone + NADH + H+ => Ubiquinol + NAD+. Ubiquinone + NADH + H+ + 4 H+ <=> Ubiquinol + NAD+ + 4 H+ (R11945, EC 7.1.1.2). Catalysed by NADH-ubiquinone oxidoreductase chain 1: ND1; NADH-ubiquinone oxidoreductase chain 2: ND2; NADH-ubiquinone oxidoreductase chain 3: ND3; NADH-ubiquinone oxidoreductase chain 4: ND4; NADH-ubiquinone oxidoreductase chain 4L: ND4L; NADH-ubiquinone oxidoreductase chain 5: ND5; NADH-ubiquinone oxidoreductase chain 6: ND6; NADH dehydrogenase (ubiquinone) Fe-S protein 1: DEHA2G06050g; NADH dehydrogenase (ubiquinone) Fe-S protein 2: DEHA2F10120g; NADH dehydrogenase (ubiquinone) Fe-S protein 3: DEHA2A11814g; NADH dehydrogenase (ubiquinone) Fe-S protein 7: DEHA2F02552g; NADH dehydrogenase (ubiquinone) Fe-S protein 8: DEHA2D02948g; NADH dehydrogenase (ubiquinone) flavoprotein 1: DEHA2F08360g; NADH dehydrogenase (ubiquinone) flavoprotein 2: DEHA2A06820g.
* Ubiquinone + Succinate <=> Ubiquinol + Fumarate (R13223, EC 1.3.5.1). Catalysed by succinate dehydrogenase (ubiquinone) flavoprotein subunit: DEHA2E07458g, DEHA2E08888g; succinate dehydrogenase (ubiquinone) iron-sulfur subunit: DEHA2G19382g.
* D-Ribose 5-phosphate <=> 5-Phospho-alpha-D-ribose 1-diphosphate. ATP + D-Ribose 5-phosphate <=> AMP + 5-Phospho-alpha-D-ribose 1-diphosphate (R01049, EC 2.7.6.1). Catalysed by ribose-phosphate pyrophosphokinase: DEHA2B08096g, DEHA2C10010g, DEHA2D17908g, DEHA2G03498g.
* (Glc)3 (GlcNAc)2 (Man)9 (PP-Dol)1 + Protein asparagine <=> Dolichyl diphosphate + (Glc)3 (GlcNAc)2 (Man)9 (Asn)1. Protein asparagine + G00008 <=> Dolichyl diphosphate + G00009 (R05976, EC 2.4.99.18). Catalysed by dolichyl-diphosphooligosaccharide---protein glycosyltransferase: DEHA2B04554g; dolichyl-diphosphooligosaccharide---protein glycosyltransferase subunit 1 (ribophorin I): DEHA2C11968g; dolichyl-diphosphooligosaccharide---protein glycosyltransferase subunit 2 (ribophorin II): DEHA2B06908g; dolichyl-diphosphooligosaccharide---protein glycosyltransferase subunit DAD1/OST2: DEHA2F09460g; dolichyl-diphosphooligosaccharide---protein glycosyltransferase subunit 3/6: DEHA2D01628g, DEHA2G20966g; dolichyl-diphosphooligosaccharide---protein glycosyltransferase subunit DDOST/WBP1: DEHA2B15488g.
* ADP + Orthophosphate <=> ATP + H2O. ATP + H2O <=> ADP + Orthophosphate (R00086, EC 3.6.1.5). Catalysed by Golgi apyrase: DEHA2A10098g, DEHA2D16764g.
* D-Ribose 5-phosphate + D-Glyceraldehyde 3-phosphate + L-Glutamine <=> Pyridoxal phosphate. D-Ribose 5-phosphate + D-Glyceraldehyde 3-phosphate + L-Glutamine <=> Pyridoxal phosphate + L-Glutamate + 3 H2O + Orthophosphate (R10089, EC 4.3.3.6). Catalysed by pyridoxal 5'-phosphate synthase pdxS subunit: DEHA2F01364g; pyridoxal 5'-phosphate synthase pdxT subunit: DEHA2F01342g.
* 2-Oxoadipate <=> Glutaryl-CoA. 2-Oxoadipate + CoA + NAD+ <=> Glutaryl-CoA + CO2 + NADH + H+ (R01933, EC 1.2.1.-). Catalysed by dihydrolipoyl dehydrogenase: DEHA2C01342g; 2-oxoglutarate dehydrogenase E2 component (dihydrolipoamide succinyltransferase): DEHA2E03894g.
* Malonyl-[acyl-carrier protein] + Hexadecanoyl-[acp] <=> 3-Oxostearoyl-[acp]. Hexadecanoyl-[acp] + Malonyl-[acyl-carrier protein] <=> 3-Oxostearoyl-[acp] + Acyl-carrier protein + CO2 (R07762, EC 2.3.1.179, 2.3.1.199). Catalysed by 3-oxoacyl-[acyl-carrier-protein] synthase II: DEHA2B13948g; fatty acid elongase 2: DEHA2G10054g; fatty acid elongase 3: DEHA2G05478g.
* 3-Oxostearoyl-[acp] <=> (3R)-3-Hydroxyoctadecanoyl-[acyl-carrier protein]. 3-Oxostearoyl-[acp] + NADPH + H+ <=> (3R)-3-Hydroxyoctadecanoyl-[acyl-carrier protein] + NADP+ (R07763, EC 1.1.1.100). Catalysed by 3-oxoacyl-[acyl-carrier protein] reductase: DEHA2E17358g.
* Hexadecanoic acid <=> Palmitoyl-CoA. Palmitoyl-CoA + H2O <=> CoA + Hexadecanoic acid (R01274, EC 3.1.2.22). Catalysed by palmitoyl-protein thioesterase: DEHA2F08008g.
* Retinol <=> Retinal. Retinol + NAD+ <=> Retinal + NADH + H+ (R02124, EC 1.1.1.1). Catalysed by S-(hydroxymethyl)glutathione dehydrogenase / alcohol dehydrogenase: DEHA2G05808g; alcohol dehydrogenase, propanol-preferring: DEHA2C00880g, DEHA2D00748g, DEHA2F03938g, DEHA2G21032g.
* CoA <=> Acyl-carrier protein. CoA + Apo-[acyl-carrier protein] <=> Adenosine 3',5'-bisphosphate + Acyl-carrier protein (R01625, EC 2.7.8.7, 2.7.8.-). Catalysed by holo-[acyl-carrier protein] synthase: DEHA2F11132g; 4'-phosphopantetheinyl transferase: DEHA2G22528g.
* Hexadecanoyl-[acp] <=> Palmitoyl-CoA. Hexadecanoyl-[acp] + CoA <=> Palmitoyl-CoA + Acyl-carrier protein (R10700, EC 2.3.1.86). Catalysed by fatty acid synthase subunit beta, fungi type: DEHA2B08140g.
* Malonyl-CoA <=> Very-long-chain 3-oxoacyl-CoA. Very-long-chain acyl-CoA + Malonyl-CoA <=> Very-long-chain 3-oxoacyl-CoA + CO2 + CoA (R10825, EC 2.3.1.199). Catalysed by fatty acid elongase 2: DEHA2G10054g; fatty acid elongase 3: DEHA2G05478g.
* Acetoacetyl-CoA <=> Acetoacetate. Succinyl-CoA + Acetoacetate <=> Succinate + Acetoacetyl-CoA (R00410, EC 2.8.3.5). Catalysed by 3-oxoacid CoA-transferase: DEHA2F23628g.
* Episterol <=> 5,7,24(28)-Ergostatrienol. Episterol + 2 Ferrocytochrome b5 + Oxygen + 2 H+ <=> 5,7,24(28)-Ergostatrienol + 2 Ferricytochrome b5 + 2 H2O (R07505). Catalysed by Delta7-sterol 5-desaturase: DEHA2F08866g.
* Carnosine <=> beta-Alanyl-N(pi)-methyl-L-histidine. S-Adenosyl-L-methionine + Carnosine <=> S-Adenosyl-L-homocysteine + beta-Alanyl-N(pi)-methyl-L-histidine (R02144, EC 2.1.1.22). Catalysed by carnosine N-methyltransferase: DEHA2A10934g.
* 3-Oxopropanoate <=> beta-Alanine. beta-Alanine + 2-Oxoglutarate <=> 3-Oxopropanoate + L-Glutamate (R00908, EC 2.6.1.19). Catalysed by 4-aminobutyrate aminotransferase / (S)-3-amino-2-methylpropionate transaminase: DEHA2C16324g, DEHA2F09306g.
* Propanoyl-CoA <=> 2-Methylacetoacetyl-CoA. Propanoyl-CoA + Acetyl-CoA <=> CoA + 2-Methylacetoacetyl-CoA (R00927, EC 2.3.1.16). Catalysed by acetyl-CoA acyltransferase 1: DEHA2B16368g, DEHA2D18480g, DEHA2E18282g.
* L-Glutamate <=> L-Glutamine. L-Glutamine + H2O <=> L-Glutamate + Ammonia (R00256, EC 6.3.5.5). Catalysed by carbamoyl-phosphate synthase large subunit: DEHA2C05412g; carbamoyl-phosphate synthase small subunit: DEHA2G02618g; carbamoyl-phosphate synthase / aspartate carbamoyltransferase: DEHA2A10384g.
* 2-Oxoglutaramate <=> 2-Oxoglutarate. 2-Oxoglutaramate + H2O <=> 2-Oxoglutarate + Ammonia (R00269, EC 3.5.1.3). Catalysed by omega-amidase: DEHA2C03740g.
* 2-Oxoglutarate <=> L-Glutamate. 2 L-Glutamate + NAD+ <=> L-Glutamine + 2-Oxoglutarate + NADH + H+ (R00093, EC 1.4.1.14). Catalysed by glutamate synthase (NADH): DEHA2G15642g.
* L-Glutamate <=> (S)-1-Pyrroline-5-carboxylate. (S)-1-Pyrroline-5-carboxylate + NAD+ + 2 H2O <=> L-Glutamate + NADH + H+ (R00707, EC 1.2.1.88). Catalysed by 1-pyrroline-5-carboxylate dehydrogenase: DEHA2G20482g.
* 2-Oxoglutarate <=> L-Glutamate. L-Glutamate + NAD+ + H2O <=> 2-Oxoglutarate + Ammonia + NADH + H+ (R00243, EC 1.4.1.2). Catalysed by glutamate dehydrogenase: DEHA2C10054g.
* Glycine + 2-Oxoglutarate <=> Glyoxylate + L-Glutamate. Glycine + H2O + Oxygen <=> Glyoxylate + Ammonia + Hydrogen peroxide (R00366, EC 1.4.3.3). Catalysed by D-amino-acid oxidase: DEHA2B06754g, DEHA2E12760g, DEHA2G21318g.
* (4R)-4-Hydroxy-2-oxoglutarate <=> L-erythro-4-Hydroxyglutamate. L-erythro-4-Hydroxyglutamate + 2-Oxoglutarate <=> (4R)-4-Hydroxy-2-oxoglutarate + L-Glutamate (R05052, EC 2.6.1.1). Catalysed by aspartate aminotransferase, cytoplasmic: DEHA2B02288g, DEHA2B03014g, DEHA2E03630g; aspartate aminotransferase, mitochondrial: DEHA2C05236g.
* L-erythro-4-Hydroxyglutamate <=> L-1-Pyrroline-3-hydroxy-5-carboxylate. L-1-Pyrroline-3-hydroxy-5-carboxylate + NAD+ + 2 H2O <=> L-erythro-4-Hydroxyglutamate + NADH + H+ (R04444, EC 1.2.1.88). Catalysed by 1-pyrroline-5-carboxylate dehydrogenase: DEHA2G20482g.
* L-erythro-4-Hydroxyglutamate <=> L-1-Pyrroline-3-hydroxy-5-carboxylate. L-1-Pyrroline-3-hydroxy-5-carboxylate + NADP+ + 2 H2O <=> L-erythro-4-Hydroxyglutamate + NADPH + H+ (R04445, EC 1.2.1.88). Catalysed by 1-pyrroline-5-carboxylate dehydrogenase: DEHA2G20482g.
* L-erythro-4-Hydroxyglutamate <=> L-4-Hydroxyglutamate semialdehyde. L-erythro-4-Hydroxyglutamate + NADH + H+ <=> L-4-Hydroxyglutamate semialdehyde + NAD+ + H2O (R05051, EC 1.2.1.88). Catalysed by 1-pyrroline-5-carboxylate dehydrogenase: DEHA2G20482g.
* L-Serine + Glyoxylate <=> Glycine + Hydroxypyruvate. L-Serine + Pyruvate <=> Hydroxypyruvate + L-Alanine (R00585, EC 2.6.1.51). Catalysed by alanine-glyoxylate transaminase / serine-glyoxylate transaminase / serine-pyruvate transaminase: DEHA2E01694g, DEHA2G07854g.
* Pyridoxine <=> Pyridoxine phosphate. ATP + Pyridoxine <=> ADP + Pyridoxine phosphate (R01909, EC 2.7.1.35). Catalysed by pyridoxine kinase: DEHA2E06710g, DEHA2F12342g.
* Glycine <=> L-Threonine. L-Threonine <=> Glycine + Acetaldehyde (R00751, EC 4.1.2.48). Catalysed by threonine aldolase: DEHA2B14784g, DEHA2G22550g.
* alpha-Aminopropiononitrile <=> Alanine. alpha-Aminopropiononitrile + 2 H2O <=> Alanine + Ammonia (R03542, EC 3.5.5.1). Catalysed by nitrilase: DEHA2D00990g.
* gamma-Amino-gamma-cyanobutanoate <=> Glutamate. gamma-Amino-gamma-cyanobutanoate + 2 H2O <=> Glutamate + Ammonia (R01887, EC 3.5.5.1). Catalysed by nitrilase: DEHA2D00990g.
* Pyruvate <=> (S)-Lactate. (S)-Lactate + 2 Ferricytochrome c <=> Pyruvate + 2 Ferrocytochrome c + 2 H+ (R00196, EC 1.1.2.3). Catalysed by L-lactate dehydrogenase (cytochrome): DEHA2D05522g, DEHA2E00836g.
* Acetate <=> Acetyl-CoA. Acetyl-CoA + H2O <=> CoA + Acetate (R00227, EC 3.1.2.1). Catalysed by acetyl-CoA hydrolase: DEHA2F18744g.
* Acetate <=> Acetyl adenylate. ATP + Acetate <=> Diphosphate + Acetyl adenylate (R00316, EC 6.2.1.1). Catalysed by acetyl-CoA synthetase: DEHA2D12606g, DEHA2E05676g.
* Acetyl adenylate <=> Acetyl-CoA. Acetyl adenylate + CoA <=> AMP + Acetyl-CoA (R00236, EC 6.2.1.1). Catalysed by acetyl-CoA synthetase: DEHA2D12606g, DEHA2E05676g.
* Acetaldehyde <=> Acetate. Acetaldehyde + NAD+ + H2O <=> Acetate + NADH + H+ (R00710, EC 1.2.1.3). Catalysed by aldehyde dehydrogenase (NAD+): DEHA2C01562g, DEHA2F00792g, DEHA2G03740g, DEHA2G09372g, DEHA2G22572g.
* (R)-Lactate <=> Methylglyoxal. (R)-Lactate <=> Methylglyoxal + H2O (R09796, EC 4.2.1.130). Catalysed by D-lactate dehydratase: DEHA2D00880g, DEHA2E03762g, DEHA2E17270g, DEHA2G01474g.
* Pyruvate <=> (R)-Lactate. (R)-Lactate + 2 Ferricytochrome c <=> Pyruvate + 2 Ferrocytochrome c + 2 H+ (R00197, EC 1.1.2.4). Catalysed by D-lactate dehydrogenase (cytochrome): DEHA2D08734g, DEHA2F06930g.
* Pyruvate <=> Acetyl-CoA. Pyruvate + CoA + NAD+ <=> Acetyl-CoA + CO2 + NADH + H+ (R00209, EC 1.2.1.104). Catalysed by pyruvate dehydrogenase E1 component subunit alpha: DEHA2G12870g; pyruvate dehydrogenase E1 component subunit beta: DEHA2C09152g; dihydrolipoyl dehydrogenase: DEHA2C01342g; pyruvate dehydrogenase E2 component (dihydrolipoyllysine-residue acetyltransferase): DEHA2A05654g.
* Pyruvate <=> L-Cysteine. L-Cysteine + H2O <=> Hydrogen sulfide + Pyruvate + Ammonia (R00782, EC 4.4.1.1, 4.4.1.13). Catalysed by cystathionine gamma-lyase: DEHA2C15686g; cysteine-S-conjugate beta-lyase: DEHA2A06798g.
* L-Cystine <=> Thiocysteine. L-Cystine + H2O <=> Pyruvate + Ammonia + Thiocysteine (R02408, EC 4.4.1.1, 4.4.1.13). Catalysed by cystathionine gamma-lyase: DEHA2C15686g; cysteine-S-conjugate beta-lyase: DEHA2A06798g.
* L-Cysteate <=> 3-Sulfopyruvate. L-Cysteate + 2-Oxoglutarate <=> 3-Sulfopyruvate + L-Glutamate (R02433, EC 2.6.1.1). Catalysed by aspartate aminotransferase, cytoplasmic: DEHA2B02288g, DEHA2B03014g, DEHA2E03630g; aspartate aminotransferase, mitochondrial: DEHA2C05236g.
* Pyruvate <=> Mercaptopyruvate. Mercaptopyruvate + Thioredoxin <=> Hydrogen sulfide + Pyruvate + Thioredoxin disulfide (R03105, EC 2.8.1.2). Catalysed by thiosulfate/3-mercaptopyruvate sulfurtransferase: DEHA2C12364g.
* 3-Sulfinylpyruvate <=> 3-Sulfino-L-alanine. 3-Sulfino-L-alanine + 2-Oxoglutarate <=> 3-Sulfinylpyruvate + L-Glutamate (R02619, EC 2.6.1.1). Catalysed by aspartate aminotransferase, cytoplasmic: DEHA2B02288g, DEHA2B03014g, DEHA2E03630g; aspartate aminotransferase, mitochondrial: DEHA2C05236g.
* 3-Sulfino-L-alanine <=> L-Cysteine. L-Cysteine + Oxygen <=> 3-Sulfino-L-alanine (R00893, EC 1.13.11.20). Catalysed by cysteine dioxygenase: DEHA2E07568g.
* L-Cysteine + [Enzyme]-cysteine <=> [Enzyme]-S-sulfanylcysteine. [Enzyme]-cysteine + L-Cysteine <=> [Enzyme]-S-sulfanylcysteine + L-Alanine (R07460, EC 2.8.1.7). Catalysed by cysteine desulfurase: DEHA2G10956g.
* 3-Sulfino-L-alanine <=> Hypotaurine. 3-Sulfino-L-alanine <=> Hypotaurine + CO2 (R02466, EC 4.1.1.15). Catalysed by glutamate decarboxylase: DEHA2A08976g, DEHA2F10450g.
* Taurine <=> L-Cysteate. L-Cysteate <=> Taurine + CO2 (R01682, EC 4.1.1.15). Catalysed by glutamate decarboxylase: DEHA2A08976g, DEHA2F10450g.
* Pyruvate <=> (R)-Lactate. Pyruvate + (R)-2-Hydroxyglutarate <=> (R)-Lactate + 2-Oxoglutarate (R11593, EC 1.1.99.40). Catalysed by (R)-2-hydroxyglutarate---pyruvate transhydrogenase: DEHA2B10142g.
* Mercaptopyruvate <=> L-Cysteine. L-Cysteine + 2-Oxoglutarate <=> Mercaptopyruvate + Glutamate (R00896, EC 2.6.1.1). Catalysed by aspartate aminotransferase, cytoplasmic: DEHA2B02288g, DEHA2B03014g, DEHA2E03630g; aspartate aminotransferase, mitochondrial: DEHA2C05236g.
* Phosphoenolpyruvate <=> Pyruvate. Nucleoside triphosphate + Pyruvate <=> NDP + Phosphoenolpyruvate (R02320, EC 2.7.1.40). Catalysed by pyruvate kinase: DEHA2D11044g.
* Glyoxylate <=> Glycolate. Glycolate + NAD+ <=> Glyoxylate + NADH + H+ (R00717, EC 1.1.1.26). Catalysed by glyoxylate reductase: DEHA2C09724g, DEHA2C14916g.
* 2-Oxoglutarate <=> Succinyl-CoA. 2-Oxoglutarate + CoA + NAD+ <=> Succinyl-CoA + CO2 + NADH + H+ (R08549, EC 1.2.1.105). Catalysed by 2-oxoglutarate dehydrogenase E1 component: DEHA2F17798g; dihydrolipoyl dehydrogenase: DEHA2C01342g; 2-oxoglutarate dehydrogenase E2 component (dihydrolipoamide succinyltransferase): DEHA2E03894g.
* trans,trans-Farnesyl diphosphate <=> Squalene. 2 trans,trans-Farnesyl diphosphate + NADPH + H+ <=> Squalene + 2 Diphosphate + NADP+ (R06223, EC 2.5.1.21). Catalysed by farnesyl-diphosphate farnesyltransferase: DEHA2D02552g.
* Lanosterol <=> 4,4-Dimethyl-5alpha-cholesta-8,14,24-trien-3beta-ol. Lanosterol + 6 Reduced ferredoxin + 6 H+ + 3 Oxygen <=> 4,4-Dimethyl-5alpha-cholesta-8,14,24-trien-3beta-ol + Formate + 6 Oxidized ferredoxin + 4 H2O (R12323, EC 1.14.15.36). Catalysed by sterol 14alpha-demethylase: DEHA2E19272g.
* 2-Methylpropanoyl-CoA <=> 2-Methylprop-2-enoyl-CoA. 2-Methylpropanoyl-CoA + Acceptor <=> 2-Methylprop-2-enoyl-CoA + Reduced acceptor (R02661, EC 1.3.8.7). Catalysed by acyl-CoA dehydrogenase: DEHA2B06424g.
* (S)-3-Hydroxyisobutyryl-CoA <=> (S)-3-Hydroxyisobutyrate. (S)-3-Hydroxyisobutyryl-CoA + H2O <=> CoA + (S)-3-Hydroxyisobutyrate (R05064, EC 3.1.2.4). Catalysed by 3-hydroxyisobutyryl-CoA hydrolase: DEHA2G12342g.
* (S)-3-Hydroxyisobutyrate <=> (S)-Methylmalonate semialdehyde. (S)-3-Hydroxyisobutyrate + NAD+ <=> (S)-Methylmalonate semialdehyde + NADH + H+ (R05066, EC 1.1.1.31). Catalysed by 3-hydroxyisobutyrate/3-hydroxypropionate dehydrogenase: DEHA2A06116g.
* (S)-Methylmalonate semialdehyde <=> Propanoyl-CoA. (S)-Methylmalonate semialdehyde + CoA + NAD+ <=> Propanoyl-CoA + CO2 + NADH + H+ (R00935, EC 1.2.1.27). Catalysed by malonate-semialdehyde dehydrogenase (acetylating) / methylmalonate-semialdehyde dehydrogenase: DEHA2C06886g.
* (S)-Methylmalonate semialdehyde <=> Methylmalonate. (S)-Methylmalonate semialdehyde + NAD+ + H2O <=> Methylmalonate + NADH + H+ (R03869, EC 1.2.1.3). Catalysed by aldehyde dehydrogenase (NAD+): DEHA2C01562g, DEHA2F00792g, DEHA2G03740g, DEHA2G09372g, DEHA2G22572g.
* (S)-Methylmalonate semialdehyde <=> L-3-Aminoisobutanoate. L-3-Aminoisobutanoate + 2-Oxoglutarate <=> (S)-Methylmalonate semialdehyde + L-Glutamate (R04188, EC 2.6.1.22). Catalysed by 4-aminobutyrate aminotransferase / (S)-3-amino-2-methylpropionate transaminase: DEHA2C16324g, DEHA2F09306g.
* (9Z,12Z,15Z)-Octadecatrienoic acid <=> Phosphatidylcholine. Phosphatidylcholine + H2O <=> 1-Acyl-sn-glycero-3-phosphocholine + (9Z,12Z,15Z)-Octadecatrienoic acid (R07859, EC 3.1.1.4). Catalysed by TAG lipase / steryl ester hydrolase / phospholipase A2 / LPA acyltransferase: DEHA2E05390g.
* Phosphatidylcholine <=> Phosphatidate. Phosphatidylcholine + H2O <=> Phosphatidate + Choline (R01310, EC 3.1.4.4). Catalysed by phospholipase D1/2: DEHA2C02926g.
* Phenylpyruvate <=> 2-Hydroxyphenylacetate. Phenylpyruvate + Oxygen <=> 2-Hydroxyphenylacetate + CO2 (R01372, EC 1.13.11.27). Catalysed by 4-hydroxyphenylpyruvate dioxygenase: DEHA2F01892g.
* Phenylpyruvate <=> Phenylacetaldehyde. Phenylpyruvate <=> Phenylacetaldehyde + CO2 (R01377, EC 4.1.1.-). Catalysed by phenylpyruvate decarboxylase: DEHA2D10120g.
* 2-Phenylacetamide <=> Phenylacetic acid. 2-Phenylacetamide + H2O <=> Phenylacetic acid + Ammonia (R02540, EC 3.5.1.4). Catalysed by amidase: DEHA2C03454g, DEHA2E05126g, DEHA2E23342g.
* 3-Fumarylpyruvate <=> Fumarate + Pyruvate. 3-Fumarylpyruvate + H2O <=> Fumarate + Pyruvate (R01085, EC 3.7.1.5). Catalysed by acylpyruvate hydrolase: DEHA2D04576g.
* Phenylacetic acid <=> 2-Hydroxyphenylacetate. Phenylacetic acid + [Reduced NADPH---hemoprotein reductase] + Oxygen <=> 2-Hydroxyphenylacetate + [Oxidized NADPH---hemoprotein reductase] + H2O (R05487, EC 1.14.14.54). Catalysed by phenylacetate 2-hydroxylase: DEHA2D03168g.
* Mandelonitrile <=> Prunasin. Prunasin + H2O <=> Mandelonitrile + D-Glucose (R02558, EC 3.2.1.21). Catalysed by beta-glucosidase: DEHA2B07458g, DEHA2E02772g, DEHA2G06534g.
* Prunasin <=> Amygdalin. Prunasin + D-Glucose <=> Amygdalin + H2O (R02985, EC 3.2.1.21). Catalysed by beta-glucosidase: DEHA2B07458g, DEHA2E02772g, DEHA2G06534g.
* Quercetin <=> Isoquercitrin. Isoquercitrin + H2O <=> Quercetin + beta-D-Glucose (R13065, EC 3.2.1.21). Catalysed by beta-glucosidase: DEHA2B07458g, DEHA2E02772g, DEHA2G06534g.
* D-Ribulose 5-phosphate <=> D-Ribulose. ATP + D-Ribulose <=> ADP + D-Ribulose 5-phosphate (R01526, EC 2.7.1.47). Catalysed by D-ribulokinase: DEHA2E16104g.
* GMP <=> GDP. GDP + H2O <=> GMP + Orthophosphate (R00328, EC 3.6.1.5). Catalysed by Golgi apyrase: DEHA2A10098g, DEHA2D16764g.
* GDP <=> GTP. GTP + H2O <=> GDP + Orthophosphate (R00335, EC 3.6.1.5). Catalysed by Golgi apyrase: DEHA2A10098g, DEHA2D16764g.
* Guanosine 3'-diphosphate 5'-triphosphate <=> Guanosine 3',5'-bis(diphosphate). Guanosine 3'-diphosphate 5'-triphosphate + H2O <=> Guanosine 3',5'-bis(diphosphate) + Orthophosphate (R03409, EC 3.6.1.11). Catalysed by exopolyphosphatase: DEHA2F05104g.
* GDP <=> GTP. GTP + Pyruvate <=> GDP + Phosphoenolpyruvate (R00430, EC 2.7.1.40). Catalysed by pyruvate kinase: DEHA2D11044g.
* GTP <=> 3',5'-Cyclic GMP. GTP <=> 3',5'-Cyclic GMP + Diphosphate (R00434, EC 4.6.1.1). Catalysed by adenylate cyclase: DEHA2C17490g.
* 3',5'-Cyclic GMP <=> GMP. 3',5'-Cyclic GMP + H2O <=> GMP (R01234, EC 3.1.4.17). Catalysed by 3',5'-cyclic-nucleotide phosphodiesterase: DEHA2D08008g, DEHA2F14344g.
* Guanine <=> GMP. GMP + Diphosphate <=> Guanine + 5-Phospho-alpha-D-ribose 1-diphosphate (R01229, EC 2.4.2.8). Catalysed by hypoxanthine phosphoribosyltransferase: DEHA2G03960g.
* Xanthine <=> Xanthosine 5'-phosphate. Xanthosine 5'-phosphate + Diphosphate <=> Xanthine + 5-Phospho-alpha-D-ribose 1-diphosphate (R02142, EC 2.4.2.8). Catalysed by hypoxanthine phosphoribosyltransferase: DEHA2G03960g.
* Xanthosine 5'-phosphate <=> Xanthosine. Xanthosine 5'-phosphate + H2O <=> Xanthosine + Orthophosphate (R02719, EC 3.1.3.5). Catalysed by 5'/3'-nucleotidase: DEHA2C01012g.
* Xanthosine <=> Xanthine. Xanthosine + Orthophosphate <=> Xanthine + alpha-D-Ribose 1-phosphate (R02297, EC 2.4.2.1). Catalysed by purine-nucleoside phosphorylase: DEHA2G08316g.
* dGTP <=> dGMP. dGTP + H2O <=> dGMP + Diphosphate (R01855, EC 3.6.1.-). Catalysed by XTP/dITP diphosphohydrolase: DEHA2G07744g.
* Deoxyguanosine <=> dGMP. dGMP + H2O <=> Deoxyguanosine + Orthophosphate (R01968, EC 3.1.3.5, 3.1.3.89). Catalysed by 5'/3'-nucleotidase: DEHA2C01012g; 5'-deoxynucleotidase: DEHA2A12804g.
* Deoxyguanosine <=> Guanine. Deoxyguanosine + Orthophosphate <=> Guanine + 2-Deoxy-D-ribose 1-phosphate (R01969, EC 2.4.2.1). Catalysed by purine-nucleoside phosphorylase: DEHA2G08316g.
* Dihydrofolate <=> Folate. Dihydrofolate + NAD+ <=> Folate + NADH + H+ (R02235, EC 1.5.1.3). Catalysed by dihydrofolate reductase: DEHA2C16456g.
* Folate <=> Tetrahydrofolate. Tetrahydrofolate + 2 NAD+ <=> Folate + 2 NADH + 2 H+ (R00937, EC 1.5.1.3). Catalysed by dihydrofolate reductase: DEHA2C16456g.
* 5,10-Methylenetetrahydrofolate <=> 5-Methyltetrahydrofolate. 5-Methyltetrahydrofolate + NADP+ <=> 5,10-Methylenetetrahydrofolate + NADPH + H+ (R01224, EC 1.5.1.53). Catalysed by methylenetetrahydrofolate reductase (NADPH): DEHA2F08976g, DEHA2G01254g.
* Folinic acid <=> 5,10-Methenyltetrahydrofolate. ATP + Folinic acid + H+ <=> ADP + Orthophosphate + 5,10-Methenyltetrahydrofolate (R02301, EC 6.3.3.2). Catalysed by 5-formyltetrahydrofolate cyclo-ligase: DEHA2D05742g.
* Tetrahydrofolate <=> 10-Formyltetrahydrofolate. L-Methionyl-tRNA + 10-Formyltetrahydrofolate <=> Tetrahydrofolate + N-Formylmethionyl-tRNA (R03940, EC 2.1.2.9). Catalysed by methionyl-tRNA formyltransferase: DEHA2D12408g.
* Tetrahydrofolate <=> 5,10-Methenyltetrahydrofolate. 5'-Phosphoribosylglycinamide + 5,10-Methenyltetrahydrofolate + H2O <=> 5'-Phosphoribosyl-N-formylglycinamide + Tetrahydrofolate (R04326, EC 2.1.2.2). Catalysed by phosphoribosylglycinamide formyltransferase: DEHA2G05764g.
* Folate <=> Tetrahydrofolate. Tetrahydrofolate + 2 NADP+ <=> Folate + 2 NADPH + 2 H+ (R00940, EC 1.5.1.3). Catalysed by dihydrofolate reductase: DEHA2C16456g.
* Dihydrofolate <=> Folate. Dihydrofolate + NADP+ <=> Folate + NADPH + H+ (R02236, EC 1.5.1.3). Catalysed by dihydrofolate reductase: DEHA2C16456g.
* Thiosulfate <=> Sulfite. Thiosulfate + Cyanide ion <=> Sulfite + Thiocyanate (R01931, EC 2.8.1.1). Catalysed by thiosulfate/3-mercaptopyruvate sulfurtransferase: DEHA2C12364g.
* Sulfate <=> Adenylyl sulfate. ADP + Sulfate <=> Orthophosphate + Adenylyl sulfate (R00530, EC 2.7.7.5). Catalysed by sulfate adenylyltransferase (ADP) / ATP adenylyltransferase: DEHA2E19734g.
* Adenylyl sulfate <=> P1,P4-Bis(5'-adenosyl)tetraphosphate. Adenylyl sulfate + ATP <=> Sulfate + P1,P4-Bis(5'-adenosyl)tetraphosphate (R01618, EC 2.7.7.53). Catalysed by sulfate adenylyltransferase (ADP) / ATP adenylyltransferase: DEHA2E19734g.
* ADP <=> AMP. ADP + H2O <=> AMP + Orthophosphate (R00122, EC 3.6.1.5). Catalysed by Golgi apyrase: DEHA2A10098g, DEHA2D16764g.
* AMP <=> Adenosine. ATP + Adenosine <=> ADP + AMP (R00185, EC 2.7.1.20). Catalysed by adenosine kinase: DEHA2B07106g.
* Adenosine <=> Adenine. Adenosine + Orthophosphate <=> Adenine + alpha-D-Ribose 1-phosphate (R01561, EC 2.4.2.1). Catalysed by purine-nucleoside phosphorylase: DEHA2G08316g.
* AMP <=> Adenine. AMP + Diphosphate <=> Adenine + 5-Phospho-alpha-D-ribose 1-diphosphate (R00190, EC 2.4.2.7). Catalysed by adenine phosphoribosyltransferase: DEHA2A01650g.
* P1,P4-Bis(5'-adenosyl)tetraphosphate <=> ADP. ADP + ATP <=> Orthophosphate + P1,P4-Bis(5'-adenosyl)tetraphosphate (R00126, EC 2.7.7.53). Catalysed by sulfate adenylyltransferase (ADP) / ATP adenylyltransferase: DEHA2E19734g.
* ATP <=> 3',5'-Cyclic AMP. ATP <=> 3',5'-Cyclic AMP + Diphosphate (R00089, EC 4.6.1.1). Catalysed by adenylate cyclase: DEHA2C17490g.
* 3',5'-Cyclic AMP <=> AMP. 3',5'-Cyclic AMP + H2O <=> AMP (R00191, EC 3.1.4.17). Catalysed by 3',5'-cyclic-nucleotide phosphodiesterase: DEHA2D08008g, DEHA2F14344g.
* dATP <=> dADP. dATP + Pyruvate <=> dADP + Phosphoenolpyruvate (R01138, EC 2.7.1.40). Catalysed by pyruvate kinase: DEHA2D11044g.
* dADP <=> dAMP. ATP + dAMP <=> ADP + dADP (R01547, EC 2.7.4.3). Catalysed by adenylate kinase: DEHA2F11924g; adenylate kinase: DEHA2G07260g.
* dAMP <=> Deoxyadenosine. dAMP + H2O <=> Deoxyadenosine + Orthophosphate (R02088, EC 3.1.3.5, 3.1.3.89). Catalysed by 5'/3'-nucleotidase: DEHA2C01012g; 5'-deoxynucleotidase: DEHA2A12804g.
* Deoxyadenosine <=> Adenine. Deoxyadenosine + Orthophosphate <=> Adenine + 2-Deoxy-D-ribose 1-phosphate (R02557, EC 2.4.2.1). Catalysed by purine-nucleoside phosphorylase: DEHA2G08316g.
* L-Methionine <=> L-Methionine S-oxide. L-Methionine + Thioredoxin disulfide + H2O <=> L-Methionine S-oxide + Thioredoxin (R02025, EC 1.8.4.14). Catalysed by L-methionine (R)-S-oxide reductase: DEHA2E19514g.
* 1-(5'-Phosphoribosyl)-5-amino-4-imidazolecarboxamide <=> 5-Amino-4-imidazolecarboxyamide. 1-(5'-Phosphoribosyl)-5-amino-4-imidazolecarboxamide + Diphosphate <=> 5-Amino-4-imidazolecarboxyamide + 5-Phospho-alpha-D-ribose 1-diphosphate (R04378, EC 2.4.2.7). Catalysed by adenine phosphoribosyltransferase: DEHA2A01650g.
* Hypoxanthine <=> Deoxyinosine. Deoxyinosine + Orthophosphate <=> Hypoxanthine + 2-Deoxy-D-ribose 1-phosphate (R02748, EC 2.4.2.1). Catalysed by purine-nucleoside phosphorylase: DEHA2G08316g.
* IMP <=> Hypoxanthine. IMP + Diphosphate <=> Hypoxanthine + 5-Phospho-alpha-D-ribose 1-diphosphate (R01132, EC 2.4.2.8). Catalysed by hypoxanthine phosphoribosyltransferase: DEHA2G03960g.
* Dimethylallyl diphosphate <=> tRNA containing 6-isopentenyladenosine. Dimethylallyl diphosphate + tRNA adenine <=> Diphosphate + tRNA containing 6-isopentenyladenosine (R01122, EC 2.5.1.75). Catalysed by tRNA dimethylallyltransferase: DEHA2F10934g.
* D-Fructose <=> D-Fructose 6-phosphate. ATP + D-Fructose <=> ADP + D-Fructose 6-phosphate (R00760, EC 2.7.1.1). Catalysed by hexokinase: DEHA2E06556g, DEHA2F13992g, DEHA2F24618g.
* D-Fructose 1-phosphate <=> Glycerone phosphate. D-Fructose 1-phosphate <=> Glycerone phosphate + D-Glyceraldehyde (R02568, EC 4.1.2.13). Catalysed by fructose-bisphosphate aldolase, class II: DEHA2D17798g.
* alpha-D-Glucose <=> beta-D-Glucose (R01602, EC 5.1.3.3). Catalysed by aldose 1-epimerase: DEHA2C02464g, DEHA2D00902g.
* beta-D-Glucose <=> beta-D-Glucose 6-phosphate. ATP + beta-D-Glucose <=> ADP + beta-D-Glucose 6-phosphate (R01600, EC 2.7.1.1). Catalysed by hexokinase: DEHA2E06556g, DEHA2F13992g, DEHA2F24618g.
* alpha-D-Glucose <=> Dextrin. Dextrin + H2O <=> D-Glucose + Dextrin (R01791, EC 3.2.1.10, 3.2.1.3). Catalysed by glucoamylase: DEHA2A12254g; oligo-1,6-glucosidase: DEHA2A13882g.
* CTP <=> CMP. CTP + H2O <=> CMP + Diphosphate (R00515, EC 3.6.1.-). Catalysed by nucleoside triphosphate pyrophosphatase: DEHA2A05698g.
* CMP <=> Cytidine. CMP + H2O <=> Cytidine + Orthophosphate (R00511, EC 3.1.3.5). Catalysed by 5'/3'-nucleotidase: DEHA2C01012g.
* Cytidine <=> Uridine. Cytidine + H2O <=> Uridine + Ammonia (R01878, EC 3.5.4.5). Catalysed by cytidine deaminase: DEHA2G13046g.
* Uridine <=> Uracil. Uridine + H2O <=> Uracil + D-Ribose (R01080, EC 3.2.2.3). Catalysed by uridine nucleosidase: DEHA2C09834g.
